Valine, leucine, and isoleucine metabolism in Escherichia coli P0302293 3
Subsystem of AGORA2 Escherichia coli P0302293 3, a genome-scale metabolic model of Escherichia coli P0302293 3, version 2.01. It holds 29 reactions and 28 genes.

1. acyl-CoA dehydrogenase (Isobutiryl-CoA), EC 1.3.8.1
   2 isobutyryl-CoA(4-) + O2 -> 2 2-Methylprop-2-enoyl-CoA + 2 Water  (cytosol)
   Genes: ECP03022933_RS01260

2. dihydroxy-acid dehydratase (2,3-dihydroxy-3-methylbutanoate), EC 4.2.1.9
   (R)-2,3-Dihydroxy-3-methylbutanoate -> 3-methyl-2-oxobutanoate + Water  (cytosol)
   Genes: 1116074.3.4054.peg

3. 3-methyl-2-oxobutanoate synthase, EC 2.3.3.13, 4.1.3.12
   3-Carboxy-3-hydroxy-4-methylpentanoate + Coenzyme A + proton <-> 3-methyl-2-oxobutanoate + Acetyl-CoA + Water  (cytosol)
   Genes: 1116074.3.68.peg

4. Valine Transaminase, EC 2.6.1.42, 2.6.1.6
   2-Oxoglutarate + L-valine <-> 3-methyl-2-oxobutanoate + L-glutamate  (cytosol)
   Genes: 1116074.3.4053_18.peg

5. Valine-pyruvate aminotransferase, reversible, EC 2.6.1.66
   Pyruvate + L-valine <-> 3-methyl-2-oxobutanoate + L-alanine  (cytosol)
   Genes: 1116074.3.3844.peg

6. Isoleucine Transaminase, EC 2.6.1.42
   2-Oxoglutarate + L-isoleucine <-> 3-methyl-2-oxopentanoate + L-glutamate  (cytosol)
   Genes: 1116074.3.4053_18.peg

7. 2-oxoisovalerate dehydrogenase (acylating; 3-methyl-2-oxopentanoate), EC 1.2.1.25
   3-methyl-2-oxopentanoate + Coenzyme A + Nicotinamide adenine dinucleotide -> 2-methylbutanoyl-CoA(4-) + Carbon dioxide + Nicotinamide adenine dinucleotide - reduced  (cytosol)

8. (S)-2-methylbutanoyl-CoA:oxygen 2,3-oxidoreductase, EC 1.3.8.1
   2 2-methylbutanoyl-CoA(4-) + O2 -> 2 2-methylcrotonoyl-CoA(4-) + 2 Water  (cytosol)
   Genes: ECP03022933_RS01260

9. Leucine Transaminase, EC 2.6.1.42, 2.6.1.6, 2.6.1.67
   2-Oxoglutarate + L-leucine <-> 4-methyl-2-oxopentanoate + L-glutamate  (cytosol)
   Genes: 1116074.3.4053_18.peg

10. 2-oxoisovalerate dehydrogenase (acylating; 4-methyl-2-oxopentaoate), EC 1.2.1.25
   4-methyl-2-oxopentanoate + Coenzyme A + Nicotinamide adenine dinucleotide <-> Carbon dioxide + Isovaleryl-CoA + Nicotinamide adenine dinucleotide - reduced  (cytosol)

11. 3 hydroxyisobutyrate dehydrogenase, EC 1.1.1.31
   3-hydroxy-2-methylpropanoate + Nicotinamide adenine dinucleotide -> 2-methyl-3-oxopropanoate + proton + Nicotinamide adenine dinucleotide - reduced  (cytosol)
   Genes: ECP03022933_RS12400 or ECP03022933_RS21040

12. (2R,3S)-3-methylmalate:NAD+ oxidoreductase
   D-erythro-3-Methylmalate + Nicotinamide adenine dinucleotide -> 2-Oxobutanoate + Carbon dioxide + Nicotinamide adenine dinucleotide - reduced  (cytosol)
   Genes: 1116074.3.67.peg

13. (S)-2-Aceto-2-hydroxybutanoate pyruvate-lyase (carboxylating), EC 2.2.1.6
   2-Oxobutanoate + Hydroxy ethyl Thiamin diphosphate <-> (S)-2-Aceto-2-hydroxybutanoate + Thiamine diphosphate  (cytosol)
   Genes: 1116074.3.3959_7.peg or 1116074.3.3960_6.peg or 1116074.3.4051_6.peg or 1116074.3.4052_7.peg or 1116074.3.72_6.peg or 1116074.3.73_7.peg

14. (S)-2-Aceto-2-hydroxybutanoate isomerase, EC 1.1.1.86, 5.4.99.3
   (S)-2-Aceto-2-hydroxybutanoate <-> (R)-3-Hydroxy-3-methyl-2-oxopentanoate  (cytosol)
   Genes: ECP03022933_RS20660

15. (R)-2,3-Dihydroxy-3-methylpentanoate:NADP+ oxidoreductase, EC 1.1.1.86
   (R)-2,3-Dihydroxy-3-methylpentanoate + Nicotinamide adenine dinucleotide phosphate <-> (R)-3-Hydroxy-3-methyl-2-oxopentanoate + proton + Nicotinamide adenine dinucleotide phosphate - reduced  (cytosol)
   Genes: ECP03022933_RS20660

16. ketol-acid reductoisomerase (2-Acetolactate), EC 1.1.1.86
   (S)-2-Aceto-2-hydroxybutanoate + proton + Nicotinamide adenine dinucleotide phosphate - reduced <-> (R)-2,3-Dihydroxy-3-methylpentanoate + Nicotinamide adenine dinucleotide phosphate  (cytosol)
   Genes: 1116074.3.4059.peg

17. Dihydroxy-acid dehydratase (2,3-dihydroxy-3-methylpentanoate), EC 4.2.1.9
   (R)-2,3-Dihydroxy-3-methylpentanoate -> 3-methyl-2-oxopentanoate + Water  (cytosol)
   Genes: 1116074.3.4054.peg

18. pyruvatethiamin diphosphate acetaldehydetransferase, EC 2.2.1.6
   proton + Pyruvate + Thiamine diphosphate -> Carbon dioxide + Hydroxy ethyl Thiamin diphosphate  (cytosol)
   Genes: ((ECP03022933_RS20620 or ECP03022933_RS20120 or ECP03022933_RS00365) and (ECP03022933_RS20625 or ECP03022933_RS00370 or ECP03022933_RS20115)) or ECP03022933_RS00550

19. 2-Acetolactate pyruvate-lyase (carboxylating), EC 2.2.1.6
   (S)-2-Acetolactate + Thiamine diphosphate <-> Hydroxy ethyl Thiamin diphosphate + Pyruvate  (cytosol)
   Genes: 1116074.3.3959_7.peg or 1116074.3.3960_6.peg or 1116074.3.4051_6.peg or 1116074.3.4052_7.peg or 1116074.3.72_6.peg or 1116074.3.73_7.peg

20. Lipoamide synthase, EC 1.2.4.1
   S-Acetyldihydrolipoamide + Thiamine diphosphate -> Hydroxy ethyl Thiamin diphosphate + lipoamide  (cytosol)
   Genes: ECP03022933_RS00550

21. 3-isopropylmalate dehydrogenase (EC 1.1.1.85)
   3-Carboxy-2-hydroxy-4-methylpentanoate + Nicotinamide adenine dinucleotide <-> 3-Carboxy-4-methyl-2-oxopentanoate + proton + Nicotinamide adenine dinucleotide - reduced  (cytosol)
   Genes: 1116074.3.67.peg

22. 2-Oxo-4-methyl-3-carboxypentanoate decarboxylation, EC 1.1.1.85
   3-Carboxy-4-methyl-2-oxopentanoate + proton -> 4-methyl-2-oxopentanoate + Carbon dioxide  (cytosol)

23. 3-isopropylmalate dehydratase, EC 4.2.1.33
   3-Carboxy-2-hydroxy-4-methylpentanoate <-> 2-Isopropylmaleate + Water  (cytosol)
   Genes: 1116074.3.65_16.peg or 1116074.3.66_15.peg

24. 2-isopropylmalate hydratase, EC 4.2.1.33
   2-Isopropylmaleate + Water <-> 3-Carboxy-3-hydroxy-4-methylpentanoate  (cytosol)
   Genes: 1116074.3.65_16.peg or 1116074.3.66_15.peg

25. ketol-acid reductoisomerase (2,3-dihydroxy-3-methylbutanoate), EC 1.1.1.86
   (R)-2,3-Dihydroxy-3-methylbutanoate + Nicotinamide adenine dinucleotide phosphate <-> (S)-2-Acetolactate + proton + Nicotinamide adenine dinucleotide phosphate - reduced  (cytosol)
   Genes: 1116074.3.4059.peg

26. (S)-2-Acetolactate isomerase, EC 5.4.99.3, 1.1.1.86
   (S)-2-Acetolactate <-> 2-Oxo-3-hydroxyisovalerate  (cytosol)
   Genes: 1116074.3.4059.peg

27. ketol-acid reductoisomerase (2,3-dihydroxy-3-methylbutanoate), EC 1.1.1.86
   (R)-2,3-Dihydroxy-3-methylbutanoate + Nicotinamide adenine dinucleotide phosphate <-> 2-Oxo-3-hydroxyisovalerate + proton + Nicotinamide adenine dinucleotide phosphate - reduced  (cytosol)
   Genes: 1116074.3.4059.peg

28. 2-Methylacetyl-CoA thiolase, EC 2.3.1.16
   2-methylacetoacetyl-CoA(4-) + Coenzyme A -> Acetyl-CoA + Propanoyl-CoA  (cytosol)
   Genes: ECP03022933_RS12405 or ECP03022933_RS21035

29. Methylmalonyl Coenzyme A Decarboxylase, EC 4.1.1.9
   proton + (S)-methylmalonyl-CoA(5-) -> Carbon dioxide + Propanoyl-CoA  (cytosol)
   Genes: ECP03022933_RS16055

Genes: ECP03022933_RS20660, 1116074.3.68.peg, 1116074.3.3959_7.peg, 1116074.3.3960_6.peg, 1116074.3.4051_6.peg, 1116074.3.4052_7.peg, 1116074.3.72_6.peg, 1116074.3.73_7.peg, ECP03022933_RS20620, ECP03022933_RS20120, ECP03022933_RS00365, ECP03022933_RS20625, ECP03022933_RS00370, ECP03022933_RS20115, ECP03022933_RS00550, ECP03022933_RS01260, 1116074.3.4059.peg, 1116074.3.4054.peg, ECP03022933_RS12400, ECP03022933_RS21040, 1116074.3.4053_18.peg, 1116074.3.67.peg, 1116074.3.65_16.peg, 1116074.3.66_15.peg, ECP03022933_RS12405, ECP03022933_RS21035, ECP03022933_RS16055, 1116074.3.3844.peg